One subsystem of il1_transposed_filled_constrained (YahyaFarooqi/AntiGEM), a genome-scale metabolic model of Bacillus subtilis subsp. subtilis str. 168: 7 reactions and 15 genes.
The model file names no subsystems; reactions are grouped by the subsystem or pathway that their identifiers have in BiGG, VMH, KEGG or MetaCyc, so a group may be only a fragment of its pathway.

1. L arginine phosphate transport inout via proton symport
   L Arginine phosphate [extracellular space] + H+ [extracellular space] <=> L Arginine phosphate [cytosol] + H+ [cytosol]

2. Ferric iron uptake, plasma membrane
   Iron (Fe3+) [extracellular space] => Iron (Fe3+) [cytosol]
   Genes: efeU and efeM and efeB

3. L glutamate transport via proton symport  reversible
   L-Glutamate [extracellular space] + H+ [extracellular space] => L-Glutamate [cytosol] + H+ [cytosol]
   Genes: gltT or gltP

4. Magnesium transport in/out via permease (no H+)
   Magnesium [cytosol] <=> Magnesium [extracellular space]
   Genes: mgtE or yfjQ or yqxL

5. Sulfate transport in via proton symport
   H+ [extracellular space] + Sulfate [extracellular space] => H+ [cytosol] + Sulfate [cytosol]
   Genes: ybaR or cysP or yvdB

6. L tryptophan reversible transport via proton symport
   H+ [extracellular space] + L-Tryptophan [extracellular space] => H+ [cytosol] + L-Tryptophan [cytosol]
   Genes: trpP

7. D-glucose transport via PEP:Pyr PTS
   D-Glucose [extracellular space] + Phosphoenolpyruvate [cytosol] => D-Glucose 6-phosphate [cytosol] + Pyruvate [cytosol]
   Genes: ptsG and ptsH and ptsI

Subsystem: Transport